One subsystem of Lactobacillus delbrueckii subsp. indicus strain JCM 15610 (Tjmoutinho/Lactobacillus), a genome-scale metabolic model of Lactobacillus delbrueckii subsp. indicus: 4 reactions and 6 genes.
The model file names no subsystems; reactions are grouped by the subsystem or pathway that their identifiers have in BiGG, VMH, KEGG or MetaCyc, so a group may be only a fragment of its pathway.

- NAD + Glycine + Tetrahydrofolate <=> NADH + CO2 + NH3 + 5-10-Methylenetetrahydrofolate in the cytosol. glycine synthase (EC 1.4.4.2, 1.8.1.4, 2.1.2.10), encoded by 249265_._4_._peg_._878.
- H2O + 2-Phosphoglycolate => Phosphate + Glycolate in the cytosol. 2-Phosphoglycolate phosphohydrolase (EC 3.1.3.18), encoded by 249265_._4_._peg_._1245 or 249265_._4_._peg_._2067 or 249265_._4_._peg_._2111 or 249265_._4_._peg_._2112.
- NADP + Glycolate <=> NADPH + Glyoxalate + H+ in the cytosol. Glycolate:NADP+ oxidoreductase (EC 1.1.1.26, 1.1.1.79), encoded by 249265_._4_._peg_._1466 and 249265_._4_._peg_._1466.
- NAD + Glycolate <=> NADH + Glyoxalate + H+ in the cytosol. Glycolate:NAD+ oxidoreductase (EC 1.1.1.26, 1.1.1.29, 1.1.99.14), encoded by (249265_._4_._peg_._1466 and 249265_._4_._peg_._1466) or 249265_._4_._peg_._1466.

Subsystem: Glyoxylate and dicarboxylate metabolism